A KEGG organism pathway
Organism: Methylobacterium nodulans (Prokaryotes > Bacteria > Alphaproteobacteria > Methylobacterium) (part 3 of 10)
The steps and any description are KEGG's general ones. This genome's genes are matched to them by orthology.

Reaction sequence 19
(3) N-(5-Phospho-D-ribosyl)anthranilate <=> 1-(2-Carboxyphenylamino)-1-deoxy-D-ribulose 5-phosphate (R03509, EC 5.3.1.24). Catalysed by phosphoribosylanthranilate isomerase: Mnod_2203.
(4) 1-(2-Carboxyphenylamino)-1-deoxy-D-ribulose 5-phosphate <=> Indoleglycerol phosphate. 1-(2-Carboxyphenylamino)-1-deoxy-D-ribulose 5-phosphate <=> Indoleglycerol phosphate + CO2 + H2O (R03508, EC 4.1.1.48). Catalysed by indole-3-glycerol phosphate synthase: Mnod_5576.
(5) Indoleglycerol phosphate <=> L-Tryptophan. L-Serine + Indoleglycerol phosphate <=> L-Tryptophan + D-Glyceraldehyde 3-phosphate + H2O (R02722, EC 4.2.1.20). Catalysed by tryptophan synthase alpha chain: Mnod_1621; tryptophan synthase beta chain: Mnod_2204.

Reaction sequence 20
(1) L-Glutamate <=> N-Acetyl-L-glutamate. Acetyl-CoA + L-Glutamate <=> CoA + N-Acetyl-L-glutamate (R00259, EC 2.3.1.1). Catalysed by glutamate N-acetyltransferase / amino-acid N-acetyltransferase: Mnod_1714.
(2) N-Acetyl-L-glutamate <=> N-Acetyl-L-glutamate 5-phosphate. ATP + N-Acetyl-L-glutamate <=> ADP + N-Acetyl-L-glutamate 5-phosphate (R02649, EC 2.7.2.8). Catalysed by acetylglutamate kinase: Mnod_1384.
(3) N-Acetyl-L-glutamate 5-phosphate <=> N-Acetyl-L-glutamate 5-semialdehyde. N-Acetyl-L-glutamate 5-semialdehyde + Orthophosphate + NADP+ <=> N-Acetyl-L-glutamate 5-phosphate + NADPH + H+ (R03443, EC 1.2.1.38). Catalysed by N-acetyl-gamma-glutamyl-phosphate reductase: Mnod_5337.
(4) N-Acetyl-L-glutamate 5-semialdehyde <=> N-Acetylornithine. N-Acetylornithine + 2-Oxoglutarate <=> N-Acetyl-L-glutamate 5-semialdehyde + L-Glutamate (R02283, EC 2.6.1.11). Catalysed by acetylornithine/N-succinyldiaminopimelate aminotransferase: Mnod_7457.
(5) N-Acetylornithine <=> L-Ornithine. N-Acetylornithine + H2O <=> Acetate + L-Ornithine (R00669, EC 3.5.1.16). Catalysed by acetylornithine deacetylase: Mnod_2875, Mnod_3650, Mnod_7452. Alternatively: N-Acetylornithine + L-Glutamate <=> L-Ornithine + N-Acetyl-L-glutamate (R02282, EC 2.3.1.35). Catalysed by glutamate N-acetyltransferase / amino-acid N-acetyltransferase: Mnod_1714.

Reaction sequence 21 (genes listed for only part of it)
(1) AMP <=> IMP. Reaction R00181. No gene is listed for this step.
(2) IMP <=> Inosine. IMP + H2O <=> Inosine + Orthophosphate (R01126, EC 3.1.3.5). Catalysed by 5'/3'-nucleotidase: Mnod_7398; 5'-nucleotidase / UDP-sugar diphosphatase: Mnod_4645.
(3) From the substrate of step 1: AMP <=> Adenosine. AMP + H2O <=> Adenosine + Orthophosphate (R00183, EC 3.1.3.5). Catalysed by 5'/3'-nucleotidase: Mnod_7398; 5'-nucleotidase / UDP-sugar diphosphatase: Mnod_4645.
(4) Adenosine <=> Inosine. Adenosine + H2O <=> Inosine + Ammonia (R01560, EC 3.5.4.4). Catalysed by purine-nucleoside/S-methyl-5'-thioadenosine phosphorylase / adenosine deaminase: Mnod_5255.
(5) Inosine <=> Hypoxanthine. Inosine + Orthophosphate <=> Hypoxanthine + alpha-D-Ribose 1-phosphate (R01863, EC 2.4.2.1). Catalysed by purine-nucleoside phosphorylase: Mnod_0509; purine-nucleoside/S-methyl-5'-thioadenosine phosphorylase / adenosine deaminase: Mnod_5255.
(6) Hypoxanthine <=> Xanthine. Hypoxanthine + NAD+ + H2O <=> Xanthine + NADH + H+ (R01768, EC 1.17.1.4). Catalysed by xanthine dehydrogenase YagR molybdenum-binding subunit: Mnod_2924, Mnod_8337; xanthine dehydrogenase YagS FAD-binding subunit: Mnod_2923, Mnod_8336; xanthine dehydrogenase YagT iron-sulfur-binding subunit: Mnod_2922, Mnod_8335.
(7) Xanthine <=> Urate. Xanthine + NAD+ + H2O <=> Urate + NADH + H+ (R02103, EC 1.17.1.4). Catalysed by xanthine dehydrogenase YagR molybdenum-binding subunit: Mnod_2924, Mnod_8337; xanthine dehydrogenase YagS FAD-binding subunit: Mnod_2923, Mnod_8336; xanthine dehydrogenase YagT iron-sulfur-binding subunit: Mnod_2922, Mnod_8335.

Reaction sequence 22
(1) IMP <=> Xanthosine 5'-phosphate. IMP + NAD+ + H2O <=> Xanthosine 5'-phosphate + NADH + H+ (R01130, EC 1.1.1.205). Catalysed by IMP dehydrogenase: Mnod_1289.
(2) Xanthosine 5'-phosphate <=> GMP. ATP + Xanthosine 5'-phosphate + Ammonia <=> AMP + Diphosphate + GMP (R01230, EC 6.3.5.2). Catalysed by GMP synthase (glutamine-hydrolysing): Mnod_0664, Mnod_1294. Alternatively: ATP + Xanthosine 5'-phosphate + L-Glutamine + H2O <=> AMP + Diphosphate + GMP + L-Glutamate (R01231, EC 6.3.5.2). Catalysed by GMP synthase (glutamine-hydrolysing): Mnod_0664, Mnod_1294.
(3) GMP <=> GDP. ATP + GMP <=> ADP + GDP (R00332, EC 2.7.4.8). Catalysed by guanylate kinase: Mnod_2781.
(4) GDP <=> GTP. ATP + GDP <=> ADP + GTP (R00330, EC 2.7.4.6). Catalysed by nucleoside-diphosphate kinase: Mnod_4923.

Reaction sequence 23
(1) UMP <=> UDP. ATP + UMP <=> ADP + UDP (R00158, EC 2.7.4.22). Catalysed by uridylate kinase: Mnod_1538.
(2) UDP <=> UTP. ATP + UDP <=> ADP + UTP (R00156, EC 2.7.4.6). Catalysed by nucleoside-diphosphate kinase: Mnod_4923.
(3) UTP <=> CTP. ATP + UTP + Ammonia <=> ADP + Orthophosphate + CTP (R00571, EC 6.3.4.2). Catalysed by CTP synthase: Mnod_5568. Alternatively: ATP + UTP + L-Glutamine + H2O <=> ADP + Orthophosphate + CTP + L-Glutamate (R00573, EC 6.3.4.2). Catalysed by CTP synthase: Mnod_5568.
(4) CTP <=> CDP. ATP + CDP <=> ADP + CTP (R00570, EC 2.7.4.6). Catalysed by nucleoside-diphosphate kinase: Mnod_4923.

Reaction sequence 24
(1) L-Histidine <=> Urocanate. L-Histidine <=> Urocanate + Ammonia (R01168, EC 4.3.1.3). Catalysed by histidine ammonia-lyase: Mnod_1038.
(2) Urocanate <=> 4-Imidazolone-5-propanoate. 4-Imidazolone-5-propanoate <=> Urocanate + H2O (R02914, EC 4.2.1.49). Catalysed by urocanate hydratase: Mnod_1036.
(3) 4-Imidazolone-5-propanoate <=> N-Formimino-L-glutamate. 4-Imidazolone-5-propanoate + H2O <=> N-Formimino-L-glutamate (R02288, EC 3.5.2.7). Catalysed by imidazolonepropionase: Mnod_1039.
(4) N-Formimino-L-glutamate <=> N-Formyl-L-glutamate. N-Formimino-L-glutamate + H2O <=> N-Formyl-L-glutamate + Ammonia (R02286, EC 3.5.3.13). Catalysed by formimidoylglutamate deiminase: Mnod_1040.
(5) N-Formyl-L-glutamate <=> L-Glutamate. N-Formyl-L-glutamate + H2O <=> Formate + L-Glutamate (R00525, EC 3.5.1.68). Catalysed by N-formylglutamate deformylase: Mnod_1037.

Reaction sequence 25
(1) L-Aspartate <=> Iminoaspartate. L-Aspartate + Oxygen <=> Iminoaspartate + Hydrogen peroxide (R00481, EC 1.4.3.16). Catalysed by L-aspartate oxidase: Mnod_0169.
(2) Iminoaspartate <=> Quinolinate. Quinolinate + 2 H2O + Orthophosphate <=> Iminoaspartate + Glycerone phosphate (R04292, EC 2.5.1.72). Catalysed by quinolinate synthase: Mnod_0168.
(3) Quinolinate <=> Nicotinate D-ribonucleotide. Nicotinate D-ribonucleotide + Diphosphate + CO2 <=> Quinolinate + 5-Phospho-alpha-D-ribose 1-diphosphate (R03348, EC 2.4.2.19). Catalysed by nicotinate-nucleotide pyrophosphorylase (carboxylating): Mnod_0170.
(4) Nicotinate D-ribonucleotide <=> Deamino-NAD+. ATP + Nicotinate D-ribonucleotide <=> Diphosphate + Deamino-NAD+ (R03005, EC 2.7.7.18). Catalysed by nicotinate-nucleotide adenylyltransferase: Mnod_4729.
(5) Deamino-NAD+ <=> NAD+. ATP + Deamino-NAD+ + L-Glutamine + H2O <=> AMP + Diphosphate + NAD+ + L-Glutamate (R00257, EC 6.3.5.1). Catalysed by NAD+ synthase (glutamine-hydrolysing): Mnod_2890.

Reaction sequence 26
(1) L-Valine <=> 3-Methyl-2-oxobutanoic acid. Reaction R01214 (Mnod_0051, Mnod_1805, Mnod_7270), as in step 5 of reaction sequence 5.
(2) 3-Methyl-2-oxobutanoic acid <=> 2-Dehydropantoate. 5,10-Methylenetetrahydrofolate + 3-Methyl-2-oxobutanoic acid + H2O <=> Tetrahydrofolate + 2-Dehydropantoate (R01226, EC 2.1.2.11). Catalysed by 3-methyl-2-oxobutanoate hydroxymethyltransferase: Mnod_4516, Mnod_8061.
(3) 2-Dehydropantoate <=> (R)-Pantoate. (R)-Pantoate + NADP+ <=> 2-Dehydropantoate + NADPH + H+ (R02472, EC 1.1.1.169). Catalysed by 2-dehydropantoate 2-reductase: Mnod_0050, Mnod_1448, Mnod_6687.
(4) New starting compound: L-Aspartate <=> beta-Alanine. L-Aspartate <=> beta-Alanine + CO2 (R00489, EC 4.1.1.11). Catalysed by aspartate 1-decarboxylase: Mnod_5641.
(5) (R)-Pantoate + beta-Alanine <=> Pantothenate. ATP + (R)-Pantoate + beta-Alanine <=> AMP + Diphosphate + Pantothenate (R02473, EC 6.3.2.1). Catalysed by pantoate--beta-alanine ligase: Mnod_1014.

Reaction sequence 27
(1) Pantothenate <=> D-4'-Phosphopantothenate. ATP + Pantothenate <=> ADP + D-4'-Phosphopantothenate (R03018, EC 2.7.1.33). Catalysed by type I pantothenate kinase: Mnod_7527.
(2) D-4'-Phosphopantothenate <=> (R)-4'-Phosphopantothenoyl-L-cysteine. CTP + D-4'-Phosphopantothenate + L-Cysteine <=> CMP + Diphosphate + (R)-4'-Phosphopantothenoyl-L-cysteine (R04231, EC 6.3.2.5). Catalysed by phosphopantothenoylcysteine decarboxylase / phosphopantothenate---cysteine ligase: Mnod_7059.
(3) (R)-4'-Phosphopantothenoyl-L-cysteine <=> Pantetheine 4'-phosphate. (R)-4'-Phosphopantothenoyl-L-cysteine <=> Pantetheine 4'-phosphate + CO2 (R03269, EC 4.1.1.36). Catalysed by phosphopantothenoylcysteine decarboxylase / phosphopantothenate---cysteine ligase: Mnod_7059.
(4) Pantetheine 4'-phosphate <=> Dephospho-CoA. ATP + Pantetheine 4'-phosphate <=> Diphosphate + Dephospho-CoA (R03035, EC 2.7.7.3). Catalysed by pantetheine-phosphate adenylyltransferase: Mnod_5193.
(5) Dephospho-CoA <=> CoA. ATP + Dephospho-CoA <=> ADP + CoA (R00130, EC 2.7.1.24). Catalysed by dephospho-CoA kinase: Mnod_1276.

Reaction sequence 28
(1) Pimeloyl-[acyl-carrier protein] <=> 8-Amino-7-oxononanoate. Pimeloyl-[acyl-carrier protein] + L-Alanine <=> 8-Amino-7-oxononanoate + Acyl-carrier protein + CO2 (R10124, EC 2.3.1.47). Catalysed by 8-amino-7-oxononanoate synthase: Mnod_1944, Mnod_6357.
(2) New starting compound: Pimeloyl-CoA <=> 8-Amino-7-oxononanoate. Pimeloyl-CoA + L-Alanine <=> 8-Amino-7-oxononanoate + CoA + CO2 (R03210, EC 2.3.1.47). Catalysed by 8-amino-7-oxononanoate synthase: Mnod_1944, Mnod_6357.
(3) 8-Amino-7-oxononanoate <=> 7,8-Diaminononanoate. S-Adenosyl-L-methionine + 8-Amino-7-oxononanoate <=> S-Adenosyl-4-methylthio-2-oxobutanoate + 7,8-Diaminononanoate (R03231, EC 2.6.1.62). Catalysed by adenosylmethionine---8-amino-7-oxononanoate aminotransferase: Mnod_6359.
(4) 7,8-Diaminononanoate <=> Dethiobiotin. ATP + 7,8-Diaminononanoate + CO2 <=> ADP + Orthophosphate + Dethiobiotin (R03182, EC 6.3.3.3). Catalysed by dethiobiotin synthetase: Mnod_6356.
(5) Dethiobiotin <=> Biotin. Dethiobiotin + Sulfur donor + 2 S-Adenosyl-L-methionine + 2 e- + 2 H+ <=> Biotin + 2 L-Methionine + 2 5'-Deoxyadenosine (R01078, EC 2.8.1.6). Catalysed by biotin synthase: Mnod_6069.

Reaction sequence 29
(1) D-Galactonate <=> 2-Dehydro-3-deoxy-D-galactonate. D-Galactonate <=> 2-Dehydro-3-deoxy-D-galactonate + H2O (R03033, EC 4.2.1.6). Catalysed by galactonate dehydratase: Mnod_7855, Mnod_8006.
(2) 2-Dehydro-3-deoxy-D-galactonate <=> 2-Dehydro-3-deoxy-6-phospho-D-galactonate. ATP + 2-Dehydro-3-deoxy-D-galactonate <=> ADP + 2-Dehydro-3-deoxy-6-phospho-D-galactonate (R03387, EC 2.7.1.58). Catalysed by 2-dehydro-3-deoxygalactonokinase: Mnod_4804.
(3) 2-Dehydro-3-deoxy-6-phospho-D-galactonate <=> D-Glyceraldehyde 3-phosphate. 2-Dehydro-3-deoxy-6-phospho-D-galactonate <=> Pyruvate + D-Glyceraldehyde 3-phosphate (R01064, EC 4.1.2.21). Catalysed by 2-dehydro-3-deoxyphosphogalactonate aldolase: Mnod_4805.
(4) D-Glyceraldehyde 3-phosphate <=> 3-Phospho-D-glyceroyl phosphate. Reaction R01061 (Mnod_7286), as in step 5 of reaction sequence 13.
(5) 3-Phospho-D-glyceroyl phosphate <=> 3-Phospho-D-glycerate. Reaction R01512 (Mnod_7284), as in step 4 of reaction sequence 13.

Reaction sequence 30
(1) Acetyl-CoA <=> Acetoacetyl-CoA. Reaction R00238 (Mnod_3077, Mnod_3980, Mnod_4781, Mnod_5240, Mnod_5443, Mnod_5917, Mnod_6744, Mnod_7471), as in step 28 of reaction sequence 2.
(2) Acetoacetyl-CoA + Acetyl-CoA <=> (S)-3-Hydroxy-3-methylglutaryl-CoA. (S)-3-Hydroxy-3-methylglutaryl-CoA + CoA <=> Acetyl-CoA + H2O + Acetoacetyl-CoA (R01978, EC 2.3.3.10). Catalysed by hydroxymethylglutaryl-CoA synthase: Mnod_8252.
(3) (S)-3-Hydroxy-3-methylglutaryl-CoA <=> Acetoacetate + Acetyl-CoA. Reaction R01360 (Mnod_2776, Mnod_4905), as in step 8 of reaction sequence 11.
(4) Acetoacetate <=> (R)-3-Hydroxybutanoate. (R)-3-Hydroxybutanoate + NAD+ <=> Acetoacetate + NADH + H+ (R01361, EC 1.1.1.30). Catalysed by 3-hydroxybutyrate dehydrogenase: Mnod_4591, Mnod_8088.
(5) From the product of step 3: Acetoacetate <=> Acetone. Acetoacetate <=> Acetone + CO2 (R01366, EC 4.1.1.4). Catalysed by acetoacetate decarboxylase: Mnod_4592, Mnod_7618.

Reaction sequence 31
(1) GTP <=> (8S)-3',8-Cyclo-7,8-dihydroguanosine 5'-triphosphate. GTP + S-Adenosyl-L-methionine + Reduced acceptor <=> (8S)-3',8-Cyclo-7,8-dihydroguanosine 5'-triphosphate + 5'-Deoxyadenosine + L-Methionine + Acceptor (R09394, EC 4.1.99.22). Catalysed by GTP 3',8-cyclase: Mnod_2122, Mnod_6712.
(2) (8S)-3',8-Cyclo-7,8-dihydroguanosine 5'-triphosphate <=> Precursor Z. (8S)-3',8-Cyclo-7,8-dihydroguanosine 5'-triphosphate + H2O <=> Precursor Z + Diphosphate (R11372, EC 4.6.1.17). Catalysed by cyclic pyranopterin monophosphate synthase: Mnod_5577.
(3) Precursor Z <=> Molybdopterin. Precursor Z + 2 Thiocarboxy-[sulfur-carrier protein] <=> Molybdopterin + 2 Sulfur-carrier protein (R09395, EC 2.8.1.12). Catalysed by molybdopterin synthase catalytic subunit: Mnod_0740.
(4) Molybdopterin <=> Adenylated molybdopterin. ATP + Molybdopterin <=> Diphosphate + Adenylated molybdopterin (R09726, EC 2.7.7.75). Catalysed by molybdopterin adenylyltransferase: Mnod_6073; molybdopterin adenylyltransferase: Mnod_2121.
(5) Adenylated molybdopterin <=> Molybdoenzyme molybdenum cofactor. Adenylated molybdopterin + Molybdate <=> Molybdoenzyme molybdenum cofactor + AMP + H2O (R09735, EC 2.10.1.1). Catalysed by molybdopterin molybdotransferase: Mnod_2119, Mnod_5234, Mnod_5236, Mnod_5237, Mnod_5578.

Reaction sequence 32
(1) D-Fructose 6-phosphate <=> D-Mannose 6-phosphate. D-Mannose 6-phosphate <=> D-Fructose 6-phosphate (R00772, EC 5.3.1.8). Catalysed by mannose-1-phosphate guanylyltransferase / mannose-6-phosphate isomerase: Mnod_0875, Mnod_1185, Mnod_6330.
(2) D-Mannose 6-phosphate <=> D-Mannose 1-phosphate (R01818, EC 5.4.2.8). Catalysed by phosphomannomutase / phosphoglucomutase: Mnod_1184.
(3) D-Mannose 1-phosphate <=> GDP-mannose. GTP + D-Mannose 1-phosphate <=> Diphosphate + GDP-mannose (R00885, EC 2.7.7.13). Catalysed by mannose-1-phosphate guanylyltransferase / mannose-6-phosphate isomerase: Mnod_0875, Mnod_1185, Mnod_6330.
(4) GDP-mannose <=> GDP-4-dehydro-6-deoxy-D-mannose. GDP-mannose <=> GDP-4-dehydro-6-deoxy-D-mannose + H2O (R00888, EC 4.2.1.47). Catalysed by GDPmannose 4,6-dehydratase: Mnod_3187, Mnod_6329.
(5) GDP-4-dehydro-6-deoxy-D-mannose <=> GDP-4-amino-4,6-dideoxy-alpha-D-mannose. GDP-4-amino-4,6-dideoxy-alpha-D-mannose + 2-Oxoglutarate <=> GDP-4-dehydro-6-deoxy-D-mannose + L-Glutamate (R10460, EC 2.6.1.102). Catalysed by perosamine synthetase: Mnod_0874, Mnod_3171.

Reaction sequence 33
(1) IMP <=> N6-(1,2-Dicarboxyethyl)-AMP. GTP + IMP + L-Aspartate <=> GDP + Orthophosphate + N6-(1,2-Dicarboxyethyl)-AMP (R01135, EC 6.3.4.4). Catalysed by adenylosuccinate synthase: Mnod_7581.
(2) N6-(1,2-Dicarboxyethyl)-AMP <=> AMP. N6-(1,2-Dicarboxyethyl)-AMP <=> Fumarate + AMP (R01083, EC 4.3.2.2). Catalysed by adenylosuccinate lyase: Mnod_7577.
(3) AMP <=> ADP. ATP + AMP <=> 2 ADP (R00127, EC 2.7.4.3). Catalysed by adenylate kinase: Mnod_1929.
(4) ADP <=> ATP. ATP + NDP <=> ADP + Nucleoside triphosphate (R00331, EC 2.7.4.6). Catalysed by nucleoside-diphosphate kinase: Mnod_4923.

Reaction sequence 34
(1) Tetrahydrofolate <=> 5,10-Methylenetetrahydrofolate. Reaction R00945 (Mnod_3404, Mnod_5297, Mnod_5869, Mnod_8588), as in step 1 of reaction sequence 10.
(2) 5,10-Methylenetetrahydrofolate <=> 5,10-Methenyltetrahydrofolate. 5,10-Methylenetetrahydrofolate + NADP+ <=> 5,10-Methenyltetrahydrofolate + NADPH (R01220, EC 1.5.1.5). Catalysed by methylenetetrahydrofolate/methylenetetrahydromethanopterin dehydrogenase (NADP+): Mnod_7114.
(3) 5,10-Methenyltetrahydrofolate <=> 10-Formyltetrahydrofolate. 5,10-Methenyltetrahydrofolate + H2O <=> 10-Formyltetrahydrofolate + H+ (R01655, EC 3.5.4.9). Catalysed by methenyltetrahydrofolate cyclohydrolase: Mnod_7115.
(4) 10-Formyltetrahydrofolate <=> Tetrahydrofolate. Tetrahydrofolate + Formate + ATP <=> ADP + Orthophosphate + 10-Formyltetrahydrofolate (R00943, EC 6.3.4.3). Catalysed by formate--tetrahydrofolate ligase: Mnod_4459.

Reaction sequence 35
(1) Sulfate <=> Adenylyl sulfate. ATP + Sulfate <=> Diphosphate + Adenylyl sulfate (R00529, EC 2.7.7.4). Catalysed by sulfate adenylyltransferase subunit 1: Mnod_1799; sulfate adenylyltransferase subunit 2: Mnod_1800.
(2) Adenylyl sulfate <=> 3'-Phosphoadenylyl sulfate. ATP + Adenylyl sulfate <=> ADP + 3'-Phosphoadenylyl sulfate (R00509, EC 2.7.1.25). Catalysed by adenylylsulfate kinase: Mnod_4032, Mnod_4837.
(3) 3'-Phosphoadenylyl sulfate <=> Sulfite. Thioredoxin + 3'-Phosphoadenylyl sulfate <=> Thioredoxin disulfide + Sulfite + Adenosine 3',5'-bisphosphate (R02021, EC 1.8.4.8). Catalysed by phosphoadenosine phosphosulfate reductase: Mnod_1801.
(4) Sulfite <=> Hydrogen sulfide. Hydrogen sulfide + 3 NADP+ + 3 H2O <=> Sulfite + 3 NADPH + 3 H+ (R00858, EC 1.8.1.2). Catalysed by sulfite reductase (NADPH) flavoprotein alpha-component: Mnod_1803, Mnod_2866, Mnod_3098; sulfite reductase (NADPH) hemoprotein beta-component: Mnod_1804.

Reaction sequence 36
(1) Glycine + Lipoylprotein <=> [Protein]-S8-aminomethyldihydrolipoyllysine + CO2 (R03425, EC 1.4.4.2). Catalysed by glycine cleavage system P protein (glycine dehydrogenase): Mnod_6033.
(2) [Protein]-S8-aminomethyldihydrolipoyllysine + Tetrahydrofolate <=> Dihydrolipoylprotein + 5,10-Methylenetetrahydrofolate + Ammonia (R04125, EC 2.1.2.10). Catalysed by glycine cleavage system T protein (aminomethyltransferase): Mnod_6035.
(3) Dihydrolipoylprotein <=> Lipoylprotein. Dihydrolipoylprotein + NAD+ <=> Lipoylprotein + NADH + H+ (R03815, EC 1.8.1.4). Catalysed by dihydrolipoyl dehydrogenase: Mnod_1130, Mnod_6519, Mnod_7193.
(4) From the substrate of step 2: Glycine + Tetrahydrofolate <=> Ammonia + 5,10-Methylenetetrahydrofolate. Glycine + Tetrahydrofolate + NAD+ <=> 5,10-Methylenetetrahydrofolate + Ammonia + CO2 + NADH + H+ (R01221, EC 1.4.1.27). Catalysed by glycine cleavage system P protein (glycine dehydrogenase): Mnod_6033; dihydrolipoyl dehydrogenase: Mnod_1130, Mnod_6519, Mnod_7193; glycine cleavage system T protein (aminomethyltransferase): Mnod_6035; glycine cleavage system H protein: Mnod_6034.

Reaction sequence 37
(1) Nitrate <=> Nitrite. Nitrite + Acceptor + H2O <=> Nitrate + Reduced acceptor (R00798, EC 1.7.99.-). Catalysed by nitrate reductase / nitrite oxidoreductase, alpha subunit: Mnod_2128; nitrate reductase / nitrite oxidoreductase, beta subunit: Mnod_2127; assimilatory nitrate reductase catalytic subunit: Mnod_2865; nitrate reductase gamma subunit: Mnod_2125.
(2) Nitrite <=> Ammonia. Ammonia + 2 H2O + 6 Oxidized ferredoxin <=> Nitrite + 6 Reduced ferredoxin + 6 H+ (R00790, EC 1.7.7.1). Catalysed by ferredoxin-nitrite reductase: Mnod_2867. Alternatively: Ammonia + 3 NAD+ + 2 H2O <=> Nitrite + 3 NADH + 3 H+ (R00787, EC 1.7.1.4). Catalysed by nitrite reductase [NAD(P)H] large subunit: Mnod_2868. Alternatively: Ammonia + 3 NADP+ + 2 H2O <=> Nitrite + 3 NADPH + 3 H+ (R00789, EC 1.7.1.4). Catalysed by nitrite reductase [NAD(P)H] large subunit: Mnod_2868.

Reaction sequence 38
(1) Catechol <=> cis,cis-Muconate. Catechol + Oxygen <=> cis,cis-Muconate (R00817, EC 1.13.11.1). Catalysed by catechol 1,2-dioxygenase: Mnod_2372, Mnod_8639.
(2) cis,cis-Muconate <=> (S)-5-Oxo-2,5-dihydrofuran-2-acetate (R06989, EC 5.5.1.1). Catalysed by muconate cycloisomerase: Mnod_2373.
(3) (S)-5-Oxo-2,5-dihydrofuran-2-acetate <=> 2-Oxo-2,3-dihydrofuran-5-acetate (R06990, EC 5.3.3.4). Catalysed by muconolactone D-isomerase: Mnod_2374.
(4) 2-Oxo-2,3-dihydrofuran-5-acetate <=> 3-Oxoadipate. 2-Oxo-2,3-dihydrofuran-5-acetate + H2O <=> 3-Oxoadipate (R02991, EC 3.1.1.24). Catalysed by 3-oxoadipate enol-lactonase / 4-carboxymuconolactone decarboxylase: Mnod_2083.

Reaction sequence 39
(1) 3-Methyl-2-oxobutanoic acid + Acetyl-CoA <=> alpha-Isopropylmalate. alpha-Isopropylmalate + CoA <=> Acetyl-CoA + 3-Methyl-2-oxobutanoic acid + H2O (R01213, EC 2.3.3.13). Catalysed by 2-isopropylmalate synthase: Mnod_0953.
(2) alpha-Isopropylmalate => (2R,3S)-3-Isopropylmalate. alpha-Isopropylmalate <=> 2-Isopropylmaleate + H2O (R03968, EC 4.2.1.33). Catalysed by 3-isopropylmalate/(R)-2-methylmalate dehydratase large subunit: Mnod_1416, Mnod_2261, Mnod_3061; 3-isopropylmalate/(R)-2-methylmalate dehydratase small subunit: Mnod_0041, Mnod_2260, Mnod_3062. Then: (2R,3S)-3-Isopropylmalate <=> 2-Isopropylmaleate + H2O (R04001, EC 4.2.1.33). Catalysed by 3-isopropylmalate/(R)-2-methylmalate dehydratase large subunit: Mnod_1416, Mnod_2261, Mnod_3061; 3-isopropylmalate/(R)-2-methylmalate dehydratase small subunit: Mnod_0041, Mnod_2260, Mnod_3062.
(3) (2R,3S)-3-Isopropylmalate <=> 4-Methyl-2-oxopentanoate. (2R,3S)-3-Isopropylmalate + NAD+ <=> (2S)-2-Isopropyl-3-oxosuccinate + NADH + H+ (R04426, EC 1.1.1.85). Catalysed by 3-isopropylmalate dehydrogenase: Mnod_2259, Mnod_7390. Then: 4-Methyl-2-oxopentanoate + CO2 <=> (2S)-2-Isopropyl-3-oxosuccinate (R01652). Non-enzymatic.

Reaction sequence 40 (genes listed for only part of it)
(1) Acetyl-CoA <=> Malonyl-CoA. ATP + Acetyl-CoA + HCO3- <=> ADP + Orthophosphate + Malonyl-CoA (R00742, EC 6.4.1.2). Catalysed by acetyl-CoA carboxylase, biotin carboxylase subunit: Mnod_0898, Mnod_6042; acetyl-CoA carboxylase carboxyl transferase subunit alpha: Mnod_4594; acetyl-CoA carboxylase carboxyl transferase subunit beta: Mnod_1622; acetyl-CoA carboxylase biotin carboxyl carrier protein: Mnod_0897, Mnod_0901, Mnod_6043.
(2) Malonyl-CoA <=> Malonyl-[acyl-carrier protein]. Malonyl-CoA + Acyl-carrier protein <=> CoA + Malonyl-[acyl-carrier protein] (R01626, EC 2.3.1.39). Catalysed by [acyl-carrier-protein] S-malonyltransferase: Mnod_2787, Mnod_3157.
(3) From the substrate of step 1: Acetyl-CoA <=> Acetyl-[acyl-carrier protein]. Reaction R01624. No gene is listed for this step.
(4) Acetyl-[acyl-carrier protein] + Malonyl-[acyl-carrier protein] <=> Acetoacetyl-[acp]. Reaction R04355 (Mnod_0383, Mnod_1865, Mnod_1866, Mnod_2784, Mnod_8536), as in step 1 of reaction sequence 1.
  Alternative to steps 3-4: Acetyl-CoA + Malonyl-[acyl-carrier protein] <=> Acetoacetyl-[acp]. Acetyl-CoA + Malonyl-[acyl-carrier protein] <=> Acetoacetyl-[acp] + CoA + CO2 (R10707, EC 2.3.1.180). Catalysed by 3-oxoacyl-[acyl-carrier-protein] synthase III: Mnod_7075.

Reaction sequence 41
(1) D-Glucose 1-phosphate <=> dTDP-glucose. dTTP + D-Glucose 1-phosphate <=> Diphosphate + dTDP-glucose (R02328, EC 2.7.7.24). Catalysed by glucose-1-phosphate thymidylyltransferase: Mnod_5509.
(2) dTDP-glucose <=> dTDP-4-oxo-6-deoxy-D-glucose. dTDP-glucose <=> dTDP-4-oxo-6-deoxy-D-glucose + H2O (R06513, EC 4.2.1.46). Catalysed by dTDP-glucose 4,6-dehydratase: Mnod_4335, Mnod_5507.
(3) dTDP-4-oxo-6-deoxy-D-glucose <=> dTDP-4-dehydro-beta-L-rhamnose (R06514, EC 5.1.3.13). Catalysed by dTDP-4-dehydrorhamnose 3,5-epimerase: Mnod_4334, Mnod_5506.
(4) dTDP-4-dehydro-beta-L-rhamnose <=> dTDP-L-rhamnose. dTDP-L-rhamnose + NADP+ <=> dTDP-4-dehydro-beta-L-rhamnose + NADPH + H+ (R02777, EC 1.1.1.133). Catalysed by dTDP-4-dehydrorhamnose reductase: Mnod_4311, Mnod_5508.

Reaction sequence 42 (genes listed for only part of it)
(1) D-Glucose 1-phosphate <=> UDP-glucose. UTP + D-Glucose 1-phosphate <=> Diphosphate + UDP-glucose (R00289, EC 2.7.7.9). Catalysed by UTP--glucose-1-phosphate uridylyltransferase: Mnod_1176.
(2) UDP-glucose <=> Amylose. UDP-glucose + Amylose <=> UDP + Amylose (R00292, EC 2.4.1.11). Catalysed by glycogen synthase: Mnod_6871.
(3) From the substrate of step 1: D-Glucose 1-phosphate <=> ADP-glucose. Reaction R00948. No gene is listed for this step.
(4) ADP-glucose <=> Amylose. ADP-glucose + Amylose <=> ADP + Amylose (R02421, EC 2.4.1.21). Catalysed by starch synthase: Mnod_5269.
(5) Amylose <=> Starch (R02110, EC 2.4.1.18). Catalysed by 1,4-alpha-glucan branching enzyme: Mnod_7545.

Reaction sequence 43
(1) Octanoyl-[acp] <=> [Lipoyl-carrier protein E2]-N6-octanoyl-L-lysine. Octanoyl-[acp] + Lipoyl-carrier protein E2 <=> [Lipoyl-carrier protein E2]-N6-octanoyl-L-lysine + Acyl-carrier protein (R12427, EC 2.3.1.181). Catalysed by lipoyl(octanoyl) transferase: Mnod_6295.
(2) [Lipoyl-carrier protein E2]-N6-octanoyl-L-lysine <=> Enzyme N6-(dihydrolipoyl)lysine. [Lipoyl-carrier protein E2]-N6-octanoyl-L-lysine + [Fe-S] cluster scaffold protein carrying a [4Fe-4S]2+ cluster + 2 S-Adenosyl-L-methionine + 2 Reduced [2Fe-2S] ferredoxin + 8 H+ <=> Enzyme N6-(dihydrolipoyl)lysine + [Fe-S] cluster scaffold protein + 2 Hydrogen sulfide + 4 Fe2+ + 2 L-Methionine + 2 5'-Deoxyadenosine + 2 Oxidized [2Fe-2S] ferredoxin (R12423, EC 2.8.1.8). Catalysed by lipoyl synthase: Mnod_6533.
(3) From the substrate of step 1: Octanoyl-[acp] <=> [Glycine cleavage system H]-N6-octanoyl-L-lysine. Octanoyl-[acp] + Glycine cleavage system H <=> [Glycine cleavage system H]-N6-octanoyl-L-lysine + Acyl-carrier protein (R12428, EC 2.3.1.181). Catalysed by lipoyl(octanoyl) transferase: Mnod_6295.
(4) [Glycine cleavage system H]-N6-octanoyl-L-lysine <=> Dihydrolipoylprotein. [Glycine cleavage system H]-N6-octanoyl-L-lysine + [Fe-S] cluster scaffold protein carrying a [4Fe-4S]2+ cluster + 2 S-Adenosyl-L-methionine + 2 Reduced [2Fe-2S] ferredoxin + 8 H+ <=> Dihydrolipoylprotein + [Fe-S] cluster scaffold protein + 2 Hydrogen sulfide + 4 Fe2+ + 2 L-Methionine + 2 5'-Deoxyadenosine + 2 Oxidized [2Fe-2S] ferredoxin (R12424, EC 2.8.1.8). Catalysed by lipoyl synthase: Mnod_6533.

Reaction sequence 44
(1) GMP <=> Guanosine. GMP + H2O <=> Guanosine + Orthophosphate (R01227, EC 3.1.3.5). Catalysed by 5'/3'-nucleotidase: Mnod_7398; 5'-nucleotidase / UDP-sugar diphosphatase: Mnod_4645.
(2) Guanosine <=> Guanine. Guanosine + Orthophosphate <=> Guanine + alpha-D-Ribose 1-phosphate (R02147, EC 2.4.2.1). Catalysed by purine-nucleoside phosphorylase: Mnod_0509; purine-nucleoside/S-methyl-5'-thioadenosine phosphorylase / adenosine deaminase: Mnod_5255.
(3) Guanine <=> Xanthine. Guanine + H2O <=> Xanthine + Ammonia (R01676, EC 3.5.4.3). Catalysed by guanine deaminase: Mnod_4655, Mnod_8645.
(4) Xanthine <=> Urate. Reaction R02103 (Mnod_2924, Mnod_8337, Mnod_2923, Mnod_8336, Mnod_2922, Mnod_8335), as in step 7 of reaction sequence 21.

Reaction sequence 45
(1) 3-Phospho-D-glycerate <=> 3-Phosphonooxypyruvate. 3-Phospho-D-glycerate + NAD+ <=> 3-Phosphonooxypyruvate + NADH + H+ (R01513, EC 1.1.1.95). Catalysed by D-3-phosphoglycerate dehydrogenase / 2-oxoglutarate reductase: Mnod_2863, Mnod_6798.
(2) 3-Phosphonooxypyruvate <=> O-Phospho-L-serine. O-Phospho-L-serine + 2-Oxoglutarate <=> 3-Phosphonooxypyruvate + L-Glutamate (R04173, EC 2.6.1.52). Catalysed by phosphoserine aminotransferase: Mnod_6799, Mnod_6961.
(3) O-Phospho-L-serine <=> L-Serine. O-Phospho-L-serine + H2O <=> L-Serine + Orthophosphate (R00582, EC 3.1.3.3). Catalysed by phosphoserine phosphatase: Mnod_6707.

Reaction sequence 46
(1) L-Glutamate <=> L-Glutamyl 5-phosphate. ATP + L-Glutamate <=> ADP + L-Glutamyl 5-phosphate (R00239, EC 2.7.2.11). Catalysed by glutamate 5-kinase: Mnod_4727.
(2) L-Glutamyl 5-phosphate <=> L-Glutamate 5-semialdehyde. L-Glutamate 5-semialdehyde + Orthophosphate + NADP+ <=> L-Glutamyl 5-phosphate + NADPH + H+ (R03313, EC 1.2.1.41). Catalysed by glutamate-5-semialdehyde dehydrogenase: Mnod_4728.
(3) L-Glutamate 5-semialdehyde <=> (S)-1-Pyrroline-5-carboxylate. L-Glutamate 5-semialdehyde <=> (S)-1-Pyrroline-5-carboxylate + H2O (R03314). Non-enzymatic.
(4) (S)-1-Pyrroline-5-carboxylate <=> L-Proline. L-Proline + NADP+ <=> (S)-1-Pyrroline-5-carboxylate + NADPH + H+ (R01251, EC 1.5.1.2). Catalysed by pyrroline-5-carboxylate reductase: Mnod_1362, Mnod_7890.

Reaction sequence 47
(1) Propanoyl-CoA <=> (S)-Methylmalonyl-CoA. ATP + Propanoyl-CoA + HCO3- <=> ADP + Orthophosphate + (S)-Methylmalonyl-CoA (R01859, EC 6.4.1.3). Catalysed by propionyl-CoA carboxylase alpha subunit: Mnod_1878; propionyl-CoA carboxylase beta subunit: Mnod_5510.
(2) (S)-Methylmalonyl-CoA <=> (R)-Methylmalonyl-CoA. (R)-Methylmalonyl-CoA <=> (S)-Methylmalonyl-CoA (R02765, EC 5.1.99.1). Catalysed by methylmalonyl-CoA/ethylmalonyl-CoA epimerase: Mnod_4142.
(3) (R)-Methylmalonyl-CoA <=> Succinyl-CoA (R00833, EC 5.4.99.2). Catalysed by methylmalonyl-CoA mutase: Mnod_4573, Mnod_5425.

Reaction sequence 48
(1) alpha-D-Glucose <=> alpha-D-Glucose 6-phosphate. ATP + alpha-D-Glucose <=> ADP + alpha-D-Glucose 6-phosphate (R01786, EC 2.7.1.2). Catalysed by glucokinase: Mnod_5260.
(2) alpha-D-Glucose 6-phosphate <=> D-Glucose 1-phosphate. D-Glucose 1-phosphate <=> alpha-D-Glucose 6-phosphate (R00959, EC 5.4.2.2). Catalysed by phosphoglucomutase: Mnod_2089; phosphomannomutase / phosphoglucomutase: Mnod_1184.
(3) D-Glucose 1-phosphate <=> UDP-glucose. Reaction R00289 (Mnod_1176), as in step 1 of reaction sequence 42.

Reaction sequence 49
(1) Choline <=> Betaine aldehyde. Choline + Acceptor <=> Betaine aldehyde + Reduced acceptor (R01025, EC 1.1.99.1). Catalysed by choline dehydrogenase: Mnod_8399.
(2) Betaine aldehyde <=> Betaine. Betaine aldehyde + NAD+ + H2O <=> Betaine + NADH + 2 H+ (R02565, EC 1.2.1.8). Catalysed by betaine-aldehyde dehydrogenase: Mnod_8400, Mnod_8404. Alternatively: Betaine aldehyde + NADP+ + H2O <=> Betaine + NADPH + 2 H+ (R02566, EC 1.2.1.8). Catalysed by betaine-aldehyde dehydrogenase: Mnod_8400, Mnod_8404.

Reaction sequence 50
(1) Phosphatidylethanolamine <=> Phosphatidyl-N-methylethanolamine. S-Adenosyl-L-methionine + Phosphatidylethanolamine <=> S-Adenosyl-L-homocysteine + Phosphatidyl-N-methylethanolamine (R02056, EC 2.1.1.17). Catalysed by phosphatidylethanolamine/phosphatidyl-N-methylethanolamine N-methyltransferase: Mnod_4809, Mnod_6929.

Name of this pathway: Metabolic pathways - Methylobacterium nodulans
KEGG pathway mno01100
